One subsystem of Lactobacillus plantarum strain K36 (Tjmoutinho/Lactobacillus), a genome-scale metabolic model of Lactiplantibacillus plantarum: 8 reactions and 6 genes.
The model file names no subsystems; reactions are grouped by the subsystem or pathway that their identifiers have in BiGG, VMH, KEGG or MetaCyc, so a group may be only a fragment of its pathway.

1. D-ribulose 5-phosphate formate-lyase (L-3,4-dihydroxybutan-2-one 4-phosphate-forming), EC 4.1.99.12
   D-Ribulose5-phosphate => Formate + H+ + 3-4-dihydroxy-2-butanone4-phosphate  (cytosol)
   Genes: 1590_._350_._peg_._1219 and 1590_._350_._peg_._1219

2. 5-amino-6-(D-ribitylamino)uracil butanedionetransferase, EC 2.5.1.78
   4--1-D-Ribitylamino-5-aminouracil + 3-4-dihydroxy-2-butanone4-phosphate <=> 2 H2O + Phosphate + H+ + 6-7-Dimethyl-8--1-D-ribityllumazine  (cytosol)
   Genes: 1590_._350_._peg_._1220

3. 6,7-Dimethyl-8-(1-D-ribityl)lumazine:6,7-dimethyl-8-(1-D-ribityl)lumazine 2,3-butanediyltransferase, EC 2.5.1.9
   H+ + 2 6-7-Dimethyl-8--1-D-ribityllumazine => Riboflavin + 4--1-D-Ribitylamino-5-aminouracil  (cytosol)
   Genes: 1590_._350_._peg_._1218

4. ATP:riboflavin 5'-phosphotransferase, EC 2.7.1.26
   ATP + Riboflavin <=> ADP + FMN + H+  (cytosol)
   Genes: (1590_._350_._peg_._2640 or 1590_._350_._peg_._835) and (1590_._350_._peg_._2640 or 1590_._350_._peg_._835)

5. ATP:FMN adenylyltransferase, EC 2.7.7.2
   ATP + FMN => PPi + FAD  (cytosol)
   Genes: (1590_._350_._peg_._2640 or 1590_._350_._peg_._835) and (1590_._350_._peg_._2640 or 1590_._350_._peg_._835)

6. GTP 7,8-8,9-dihydrolase (diphosphate-forming), EC 3.5.4.25
   3 H2O + GTP => PPi + Formate + 3 H+ + 2,5-Diamino-6-(5'-phosphoribosylamino)-4-pyrimidineone  (cytosol)
   Genes: 1590_._350_._peg_._1219

7. 2,5-Diamino-6-hydroxy-4-(5-phosphoribosylamino)-pyrimidine 2-aminohydrolase, EC 3.5.4.26
   H2O + H+ + 2,5-Diamino-6-(5'-phosphoribosylamino)-4-pyrimidineone => NH3 + 5-Amino-6--5-phosphoribosylaminouracil  (cytosol)
   Genes: 1590_._350_._peg_._1217 and 1590_._350_._peg_._1217

8. 5-amino-6-(5-phosphoribitylamino)uracil:NADP+ 1'-oxidoreductase, EC 1.1.1.193
   NADP + 5-Amino-6--5-phosphoribitylaminouracil <=> NADPH + H+ + 5-Amino-6--5-phosphoribosylaminouracil  (cytosol)
   Genes: 1590_._350_._peg_._1217 or 1590_._350_._peg_._1217

Subsystem: Riboflavin metabolism